Pathway: Degradation of aromatic compounds - Zeus faber (John dory)
KEGG pathway zfa01220
Organism: Zeus faber (John dory) (Eukaryotes > Animals > Fishes > Zeiformes)
The steps and any description are KEGG's general ones. This genome's genes are matched to them by orthology.
Only part of this genome's gene assignments is listed here.
Class: Pathway map

[Reactions]
* 6-Hydroxyhexanoic acid => Adipate semialdehyde. 6-Hydroxyhexanoic acid + NADP+ <=> Adipate semialdehyde + NADPH + H+ (R05231, EC 1.1.1.2). Catalysed by alcohol dehydrogenase (NADP+): akr1a1a (307233026), akr1a1b (307236931).
